Starch and sucrose metabolism in Enterococcus faecalis B4270
Subsystem of AGORA2 Enterococcus faecalis B4270, a genome-scale metabolic model of Enterococcus faecalis B4270, version 2.01. It holds 10 reactions and 12 genes.

- cellobiose + H2O → 2 D-glucose in the cytosol. 1,4-beta-D-Glucan glucohydrolase (EC 3.2.1.21), encoded by SQG_RS12500 or SQG_RS12525 or SQG_RS11365 or SQG_RS14275.
- H2O + alpha-Methyl-D-glucoside ⇌ D-glucose + methanol in the cytosol. beta-glucosidase (methyl-alpha-D-glucoside) (EC 3.2.1.21), encoded by SQG_RS14275 or SQG_RS12500 or SQG_RS12525 or SQG_RS11365.
- H2O + beta-Methylglucoside ⇌ D-glucose + methanol in the cytosol. beta-glucosidase (EC 3.2.1.21), encoded by SQG_RS14275 or SQG_RS12525 or SQG_RS12500 or SQG_RS11365.
- Maltose + phosphate ⇌ beta D-Glucose 1-phosphate + D-glucose in the cytosol. Maltose phosphorylase (EC 2.4.1.8), encoded by unknown gene and SQG_RS11060.
- phosphate + Trehalose ⇌ beta D-Glucose 1-phosphate + D-glucose in the cytosol. alpha,alpha-Trehalose:orthophosphate beta-D-glucosyltransferase (EC 2.4.1.64), encoded by unknown gene and SQG_RS11060.
- H2O + Sucrose 6-phosphate → D-Fructose + D-Glucose 6-phosphate in the cytosol. beta-fructofuranosidase (EC 3.2.1.26), no gene assigned.
- phosphate + alpha,alpha-Trehalose 6-phosphate ⇌ D-Glucose 1-phosphate + D-Glucose 6-phosphate in the cytosol. trehalose 6-phosphate:phosphate b-D-glucosyltransferase (EC 2.4.1.216), encoded by SQG_RS06115.
- H2O + Maltose → 2 D-glucose in the cytosol. Alpha-Glucosidase (EC 3.2.1.20), encoded by SQG_RS13050 or SQG_RS15295.
- H2O + Maltose 6-phosphate → D-Glucose 6-phosphate + D-glucose in the cytosol. maltose-6-phosphate hydrolase (EC 3.2.1.122), no gene assigned.
- Acetyl-CoA + Maltose ⇌ Acetyl-maltose + CoA in the cytosol. maltose O-acetyltransferase (EC 2.3.1.79), encoded by SQG_RS20415 or SQG_RS05175 or SQG_RS11665 or SQG_RS05055.